Bacillus anthracis str. 'Ames Ancestor' (ModelSEED/ProjectNotebooks): Exchange and demand reactions
Organism: Bacillus anthracis str. 'Ames Ancestor'
121 reactions.

Boundary reactions, extracellular space, both ways: N-Acetyl-D-glucosamine; Ala-Gln; Riboflavin; Amylotriose; 2-Oxoglutarate; Glycerol; L-methionine R-oxide; Maltohexaose; Sulfate; XAN; L-alanylglycine; CO2; Spermidine; butanesulfonate; crotonobetaine; Gly-Phe; L-Alanine; Maltose; Molybdate; Deoxyguanosine; Ala-Leu; Ferrichrome; BET; L-Arabinose; Nicotinamide ribonucleotide; BIOT; Thyminose; gly-asn-L; GLCN; gly-glu-L; Hg2+; Arsenite; Butyrate; L-Lactate; L-Lysine; Inosine; Uracil; L-Isoleucine; Citrate; Deoxyuridine; K+; L-Leucine; L-Arginine; Deoxycytidine; met-L-ala-L; Phosphate; Thymidine; Nitrite; Uridine; D-Ribose; O2; L-Methionine S-oxide; L-Methionine; Adenosine; Urea; L-Proline; Arsenate; Putrescine; Nitrate; Gly-Leu; ethanesulfonate; Acetoacetate; Deoxyadenosine; Thiamin; Cl-; L-Glutamine; Ornithine; L-Cysteate; fe3; Cys-Gly; MOPS; Formate; H2O; gly-pro-L; D-Lactate; CELB; Taurine; Deoxyinosine; Butyro-betaine; Gly-Tyr; Zn2+; ala-L-glu-L; Cu2+; L-Valine; ARSENOBETAINE; L-Glutamate; Mg; Co2+; Cytidine; D-Mannose; Cd2+; Ala-His; Fe(III)dicitrate; TRHL; Isethionate; D-Fructose; methanesulfonate; ala-L-Thr-L; ala-L-asp-L; D-Glucose; Pb; Glycerol-3-phosphate; GABA; Gly-Gln; Na+; Gly-Met; Ca2+; PAN; HYXN; Sulfoacetate; Fe2+; L-Malate; Gly-Cys; H+; gly-asp-L; Sucrose; Mn2+; D-Methionine; L-Serine; hexanesulfonate.
Boundary reactions, cytosol, both ways: Biomass.